# Cardiolipin Biosynthesis CL(13:0/i-17:0/i-20:0/a-21:0) (SMP0198390)

Organism: Homo sapiens
Category: Metabolite Pathway / Metabolic

## Description
Cardiolipin (CL) is an important component of the inner mitochondrial membrane where it constitutes about 20% of the total lipid composition. It is essential for the optimal function of numerous enzymes that are involved in mitochondrial energy metabolism (Wikipedia). Cardiolipin biosynthesis occurs mainly in the mitochondria, but there also exists an alternative synthesis route for CDP-diacylglycerol that takes place in the endoplasmic reticulum. This second route may supplement this pathway. All membrane-localized enzymes are coloured dark green in the image. First, dihydroxyacetone phosphate (or glycerone phosphate) from glycolysis is used by the cytosolic enzyme glycerol-3-phosphate dehydrogenase [NAD(+)] to synthesize sn-glycerol 3-phosphate. Second, the mitochondrial outer membrane enzyme glycerol-3-phosphate acyltransferase esterifies an acyl-group to the sn-1 position of sn-glycerol 3-phosphate to form 1-acyl-sn-glycerol 3-phosphate (lysophosphatidic acid or LPA). Third, the enzyme 1-acyl-sn-glycerol-3-phosphate acyltransferase converts LPA into phosphatidic acid (PA or 1,2-diacyl-sn-glycerol 3-phosphate) by esterifying an acyl-group to the sn-2 position of the glycerol backbone. PA is then transferred to the inner mitochondrial membrane to continue cardiolipin synthesis. Fourth, magnesium-dependent phosphatidate cytidylyltransferase catalyzes the conversion of PA into CDP-diacylglycerol. Fifth, CDP-diacylglycerol--glycerol-3-phosphate 3-phosphatidyltransferase synthesizes phosphatidylglycerophosphate (PGP). Sixth, phosphatidylglycerophosphatase and protein-tyrosine phosphatase dephosphorylates PGP to form phosphatidylglycerol (PG). Last, cardiolipin synthase catalyzes the synthesis of cardiolipin by transferring a phosphatidyl group from a second CDP-diacylglycerol to PG. It requires a divalent metal cation cofactor.

## Proteins
Glycerol-3-phosphate dehydrogenase [NAD(+)], cytoplasmic (GPD1, P21695); 1-Acyl-sn-glycerol-3-phosphate acyltransferase epsilon (AGPAT5, Q9NUQ2); Phosphatidate cytidylyltransferase 2 (CDS2, O95674); CDP-diacylglycerol--glycerol-3-phosphate 3-phosphatidyltransferase, mitochondrial (PGS1, Q32NB8); Phosphatidylglycerophosphatase and protein-tyrosine phosphatase 1 (PTPMT1, Q8WUK0); Cardiolipin synthase (CRLS1, Q9UJA2); Glycerol-3-phosphate acyltransferase

## Genes in the diagram
GPAM

## Metabolites
CDP-DG(i-20:0/a-21:0); Coenzyme A; Cytidine monophosphate; Cytidine triphosphate; Dihydroxyacetone phosphate; Glycerol 3-phosphate; Hydrogen Ion; Isoheptadecanoyl-CoA; NAD; NADH; PG(16:0/16:0); Phosphate; Pyrophosphate; Tridecanoyl-CoA; Water

## Reactions among these elements
1. Dihydroxyacetone phosphate + NADH => Glycerol 3-phosphate + NAD; catalysed by Glycerol-3-phosphate dehydrogenase [NAD(+)], cytoplasmic (GPD1)

## References
PMID 16678169, PMID 21173190, PMID 22409430, PMID 18238778, PMID 16460752, PMID 24549054, PMID 7772607, PMID 14702039, PMID 17974005